KBase model GCF_000017865.1: Lipopolysaccharide Biosynthesis / Recycling
Organism: Pseudothermotoga lettingae TMO
10 reactions.
The model file names no subsystems; reactions are grouped by the subsystem or pathway that their identifiers have in BiGG, VMH, KEGG or MetaCyc, so a group may be only a fragment of its pathway.

- ATP + heptosyl-heptosyl-kdo2-lipidA → ADP + 4 H+ + phospho-heptosyl-heptosyl-kdo2-lipidA in the cytosol. LPS heptose kinase I (LPS core synthesis), no gene assigned.
- ADP-L-glycero-D-manno-heptose + phospho-heptosyl-heptosyl-kdo2-lipidA → ADP + heptosyl-phospho-heptosyl-heptosyl-kdo2-lipidA in the cytosol. heptosyltransferase III (LPS core synthesis), no gene assigned.
- ATP + heptosyl-phospho-heptosyl-heptosyl-kdo2-lipidA → ADP + H+ + phospho-heptosyl-phospho-heptosyl-heptosyl-kdo2-lipidA in the cytosol. LPS heptose kinase II (LPS core synthesis), no gene assigned.
- CMP-KDO + phospho-heptosyl-phospho-heptosyl-heptosyl-kdo2-lipidA → CMP + H+ + kdo-phospho-heptosyl-phospho-heptosyl-heptosyl-kdo2-lipidA in the cytosol. 3-deoxy-D-manno-octulosonic acid transferase III (LPS core biosynthesis), no gene assigned.
- 4 H+ + dTDP-rhamnose + kdo-phospho-heptosyl-phospho-heptosyl-heptosyl-kdo2-lipidA → dTDP + inner core oligosaccharide lipid A in the cytosol. rhamnosyltransferase I (LPS core biosynthesis), no gene assigned.
- UDP-glucose + inner core oligosaccharide lipid A → UDP + 4 H+ + glucosyl-inner core oligosaccharide lipid A in the cytosol. glucosyltransferase I (LPS core synthesis), no gene assigned.
- UDP-glucose + glucosyl-inner core oligosaccharide lipid A → UDP + galactosyl-glucosyl-inner core oligosaccharide lipid A in the cytosol. galactosyltransferase I (LPS core synthesis), no gene assigned.
- UDP-glucose + galactosyl-glucosyl-inner core oligosaccharide lipid A → UDP + glucosyl-galactosyl-glucosyl-inner core oligosaccharide lipid A in the cytosol. glucosyltransferase II (LPS core synthesis), no gene assigned.
- UDP-glucose + glucosyl-galactosyl-glucosyl-inner core oligosaccharide lipid A → UDP + glucosyl-glucosyl-galactosyl-glucosyl-inner core oligosaccharide lipid A in the cytosol. glucosyltransferase III (LPS core synthesis), no gene assigned.
- ADP-L-glycero-D-manno-heptose + glucosyl-glucosyl-galactosyl-glucosyl-inner core oligosaccharide lipid A → ADP + core oligosaccharide lipid A in the cytosol. heptosyltransferase IV (LPS core synthesis), no gene assigned.